# Cardiolipin Biosynthesis CL(10:0/19:0/i-20:0/i-24:0) (SMP0600812)

Organism: Rattus norvegicus
Category: Metabolite Pathway / Metabolic
Propagated by homology from SMP0178951

## Description
Cardiolipin (CL) is an important component of the inner mitochondrial membrane where it constitutes about 20% of the total lipid composition. It is essential for the optimal function of numerous enzymes that are involved in mitochondrial energy metabolism (Wikipedia). Cardiolipin biosynthesis occurs mainly in the mitochondria, but there also exists an alternative synthesis route for CDP-diacylglycerol that takes place in the endoplasmic reticulum. This second route may supplement this pathway. All membrane-localized enzymes are coloured dark green in the image. First, dihydroxyacetone phosphate (or glycerone phosphate) from glycolysis is used by the cytosolic enzyme glycerol-3-phosphate dehydrogenase [NAD(+)] to synthesize sn-glycerol 3-phosphate. Second, the mitochondrial outer membrane enzyme glycerol-3-phosphate acyltransferase esterifies an acyl-group to the sn-1 position of sn-glycerol 3-phosphate to form 1-acyl-sn-glycerol 3-phosphate (lysophosphatidic acid or LPA). Third, the enzyme 1-acyl-sn-glycerol-3-phosphate acyltransferase converts LPA into phosphatidic acid (PA or 1,2-diacyl-sn-glycerol 3-phosphate) by esterifying an acyl-group to the sn-2 position of the glycerol backbone. PA is then transferred to the inner mitochondrial membrane to continue cardiolipin synthesis. Fourth, magnesium-dependent phosphatidate cytidylyltransferase catalyzes the conversion of PA into CDP-diacylglycerol. Fifth, CDP-diacylglycerol--glycerol-3-phosphate 3-phosphatidyltransferase synthesizes phosphatidylglycerophosphate (PGP). Sixth, phosphatidylglycerophosphatase and protein-tyrosine phosphatase dephosphorylates PGP to form phosphatidylglycerol (PG). Last, cardiolipin synthase catalyzes the synthesis of cardiolipin by transferring a phosphatidyl group from a second CDP-diacylglycerol to PG. It requires a divalent metal cation cofactor.

## References
PMID 15057822, PMID 22673903, PMID 15489334, PMID 15632090